Nicotinate and nicotinamide metabolism - Streptococcus pyogenes MGAS15252 (serotype M59)
KEGG pathway stg00760
Organism: Streptococcus pyogenes MGAS15252 (serotype M59) (Prokaryotes > Bacteria > Bacilli > Streptococcus)
Projected from a reference pathway through KEGG orthologs, so not all of it need apply to this organism.
Class: Metabolism > Metabolism of cofactors and vitamins

NAD biosynthesis, aspartate => quinolinate => NAD (module M00115, partly present):
(1) L-Aspartate => Iminoaspartate. Reaction R00481 or R07410 or R07407. No gene is listed for this step.
(2) Iminoaspartate => Quinolinate. Reaction R04292. No gene is listed for this step.
(3) Quinolinate => Nicotinate D-ribonucleotide. Nicotinate D-ribonucleotide + Diphosphate + CO2 <=> Quinolinate + 5-Phospho-alpha-D-ribose 1-diphosphate (R03348, EC 2.4.2.19). Catalysed by nicotinate-nucleotide pyrophosphorylase (carboxylating): nadC (MGAS15252_0204).
(4) Nicotinate D-ribonucleotide <=> Deamino-NAD+. ATP + Nicotinate D-ribonucleotide <=> Diphosphate + Deamino-NAD+ (R03005, EC 2.7.7.18). Catalysed by nicotinate-nucleotide adenylyltransferase: nadD (MGAS15252_0291).
(5) Deamino-NAD+ => NAD+. ATP + Deamino-NAD+ + Ammonia <=> AMP + Diphosphate + NAD+ (R00189, EC 6.3.1.5). Catalysed by NAD+ synthase: nadE (MGAS15252_1253).

Further reactions:
Succinate semialdehyde => Succinate. Succinate semialdehyde + NAD+ + H2O <=> Succinate + NADH + H+ (R00713, EC 1.2.1.16). Catalysed by succinate-semialdehyde dehydrogenase / glutarate-semialdehyde dehydrogenase: MGAS15252_0813.
Succinate semialdehyde => Succinate. Succinate semialdehyde + NADP+ + H2O <=> Succinate + NADPH + H+ (R00714, EC 1.2.1.16, 1.2.1.79). Catalysed by succinate-semialdehyde dehydrogenase / glutarate-semialdehyde dehydrogenase: MGAS15252_0813.
Nicotinate D-ribonucleotide <=> Nicotinate. Nicotinate D-ribonucleotide + Diphosphate + ADP + Orthophosphate <=> Nicotinate + 5-Phospho-alpha-D-ribose 1-diphosphate + ATP + H2O + H+ (R01724, EC 6.3.4.21). Catalysed by nicotinate phosphoribosyltransferase: pncB (MGAS15252_1254).
Nicotinate D-ribonucleotide => Nicotinate D-ribonucleoside. Nicotinate D-ribonucleotide + H2O <=> Nicotinate D-ribonucleoside + Orthophosphate (R03346, EC 3.1.3.5). Catalysed by 5'-nucleotidase: ushA (MGAS15252_0703).
Nicotinate D-ribonucleoside <=> Nicotinate. Nicotinate D-ribonucleoside + Orthophosphate <=> Nicotinate + alpha-D-Ribose 1-phosphate + H+ (R02295, EC 2.4.2.1). Catalysed by purine-nucleoside phosphorylase: punA (MGAS15252_0723); purine-nucleoside phosphorylase: deoD (MGAS15252_0724).
NAD+ => Nicotinamide. NAD+ + H2O <=> Nicotinamide + ADP-ribose (R00102, EC 3.2.2.5). Catalysed by NAD+ glycohydrolase: nga (MGAS15252_0175).
Nicotinamide D-ribonucleotide <=> NAD+. ATP + Nicotinamide D-ribonucleotide <=> Diphosphate + NAD+ (R00137, EC 2.7.7.18). Catalysed by nicotinate-nucleotide adenylyltransferase: nadD.
NAD+ => NADP+. ATP + NAD+ <=> ADP + NADP+ (R00104, EC 2.7.1.23). Catalysed by NAD+ kinase: ppnK (MGAS15252_0849).
Nicotinamide D-ribonucleotide => Nicotinamide-beta-riboside. Nicotinamide D-ribonucleotide + H2O <=> Nicotinamide-beta-riboside + Orthophosphate (R02323, EC 3.1.3.5). Catalysed by 5'-nucleotidase: ushA.
Nicotinamide-beta-riboside <=> Nicotinamide. Nicotinamide-beta-riboside + Orthophosphate <=> Nicotinamide + alpha-D-Ribose 1-phosphate (R02294, EC 2.4.2.1). Catalysed by purine-nucleoside phosphorylase: punA; purine-nucleoside phosphorylase: deoD.
